Path2Models BMID000000141764: Ubiquinone and other terpenoid-quinone biosynthesis
Organism: Pelobacter carbinolicus (strain DSM 2380 / Gra Bd 1)
11 reactions and 8 genes.
The model assigns no subsystems; reactions are grouped by the KEGG pathway of their KEGG reaction, so a group may be only a fragment of its pathway. Arrows are two-way because the pipeline did not curate directions.

reaction | equation | compartment | EC | gene rule | PMID
MNXR18370_i: 2-polyprenylphenol,NADPH:oxygen oxidoreductase (6-hydroxylating) | H2O + NADP(+) + 2-Polyprenyl-6-hydroxyphenol <-> H(+) + dioxygen + 2-Polyprenylphenol + NADPH | intracellular | - | Pcar_2342 | -
MNXR59754_i: 4-hydroxy-3-polyprenylbenzoate carboxy-lyase | H(+) + 4-Hydroxy-3-polyprenylbenzoate <-> CO(2) + 2-Polyprenylphenol | intracellular | 4.1.1.- | Pcar_0318 or Pcar_3006 or Pcar_3105 | -
MNXR3978_i: 3-octaprenyl-4-hydroxybenzoate carboxy-lyase | H(+) + 4-hydroxy-3-octaprenylbenzoate <-> CO(2) + 2-octaprenylphenol | intracellular | 4.1.1.- | Pcar_0318 or Pcar_3006 or Pcar_3105 | -
MNXR15867_i: R04987 | 3-(all-trans-octaprenyl)benzene-1,2-diol + H2O + NADP(+) <-> H(+) + 2-octaprenylphenol + dioxygen + NADPH | intracellular | 1.14.13.- | Pcar_2342 | -
MNXR60302_i: R06859 | H(+) + Phylloquinone + S-adenosyl-L-homocysteine <-> S-adenosyl-L-methionine + demethylphylloquinone | intracellular | 2.1.1.163 | Pcar_2359 | -
MNXR59755_i: S-adenosyl-L-methione:demethylmenaquinone methyltransferase | H(+) + S-adenosyl-L-homocysteine + Menaquinone <-> S-adenosyl-L-methionine + 2-Demethylmenaquinone | intracellular | 2.1.1.163 | Pcar_2359 | -
MNXR60917_i: R08774 | S-adenosyl-L-homocysteine + 2-Polyprenyl-3-methyl-6-methoxy-1,4-benzoquinone <-> S-adenosyl-L-methionine + 2-Polyprenyl-6-methoxy-1,4-benzoquinone | intracellular | 2.1.1.201 | Pcar_2359 | -
MNXR56039_i: methyltransferase | H(+) + S-adenosyl-L-homocysteine + 2-Octaprenyl-3-methyl-6-methoxy-1,4-benzoquinone <-> S-adenosyl-L-methionine + 6-methoxy-2-octaprenyl-1,4-benzoquinone | intracellular | 2.1.1.163, 2.1.1.201 | Pcar_2359 | -
MNXR32524_i: L-tyrosine:2-oxoglutarate aminotransferase | 2-oxoglutarate + L-tyrosine zwitterion <-> 3-(4-hydroxyphenyl)pyruvate + L-glutamate | intracellular | 2.6.1.1, 2.6.1.5, 2.6.1.57, 2.6.1.9 | Pcar_1888 or Pcar_0321 | -
MNXR59756_i: Polyisopentenylpyrolinate:4-hydroxybenzoate nonaprenyltransferase | H(+) + diphosphate(3-) + 4-Hydroxy-3-polyprenylbenzoate <-> 4-hydroxybenzoate + all-trans-Polyprenyl diphosphate | intracellular | 2.5.1.-, 2.5.1.39 | Pcar_0316 | -
MNXR55621_i: all-trans-octaprenyl-diphosphate:4-hydroxybenzoate 3-octaprenyltransferase | 4-hydroxybenzoate + all-trans-Octaprenyl diphosphate <-> diphosphate(3-) + 4-hydroxy-3-octaprenylbenzoate | intracellular | 2.5.1.-, 2.5.1.39 | Pcar_0316 | -

Genes: Pcar_2342, Pcar_0318, Pcar_3006, Pcar_3105, Pcar_0316, Pcar_2359, Pcar_1888, Pcar_0321